One subsystem of Eubacterium_SEED_model (itsamit/BovineGut), a genome-scale metabolic model of an organism or community that the file does not name: 11 reactions and 10 genes.
The model file names no subsystems; reactions are grouped by the subsystem or pathway that their identifiers have in BiGG, VMH, KEGG or MetaCyc, so a group may be only a fragment of its pathway.

1. Acetoin racemase, EC 5.1.2.4
   ACTN <-> (S)-Acetoin  (cytosol_0)
   Genes: fig|6666666.1032887.peg.1839 or fig|6666666.1032887.peg.871

2. Acetoacetate:CoA ligase (AMP-forming), EC 6.2.1.16
   ATP + CoA + Acetoacetate -> PPi + AMP + H+ + Acetoacetyl-CoA  (cytosol_0)
   Genes: unknown gene and (fig|6666666.1032887.peg.2211 or fig|6666666.1032887.peg.1864 or fig|6666666.1032887.peg.2685 or fig|6666666.1032887.peg.2932 or fig|6666666.1032887.peg.946 or fig|6666666.1032887.peg.417 or fig|6666666.1032887.peg.3897)

3. butanoyl-CoA:phosphate butanoyltransferase, EC 2.3.1.19
   Butyryl-CoA + Phosphate -> Butanoylphosphate  (cytosol_0) Closed in the default model.

4. 2-Hydroxyglutarate:(acceptor) 2-oxidoreductase, EC 1.1.99.2
   2-Oxoglutarate + FADH2 -> 2-Hydroxyglutarate + FAD  (cytosol_0)

5. (E)-Glutaconate CoA-transferase, EC 2.8.3.12
   Acetyl-CoA + 2-Hydroxyglutarate <-> 2-Hydroxyglutaryl-CoA + Acetate  (cytosol_0)

6. Butanoyl-CoA:acetate CoA-transferase, EC 2.8.3.8
   Acetate + Butyryl-CoA -> Acetyl-CoA + Butyrate  (cytosol_0)

7. acetyl-CoA: 4-hydroxybutanoate CoA transferase, EC 2.8.3.-
   Acetyl-CoA + 4-Hydroxybutanoate <-> 4-Hydroxybutyryl-CoA + Acetate  (cytosol_0)

8. ATP butanoate 1 phosphotransferase, EC 2.7.2.7
   ATP + Butyrate -> ADP + Butanoylphosphate  (cytosol_0)
   Genes: fig|6666666.1032887.peg.2595 Closed in the default model.

9. rxn02768, EC 4.2.1.-, 4.2.1.167
   2-Hydroxyglutaryl-CoA <-> Glutaconyl-1-CoA + H2O  (cytosol_0)

10. succinate-semialdehyde:NADP+ oxidoreductase (CoA-acylating), EC 1.2.1.76
   NADPH + H+ + Succinyl-CoA <-> 4-Oxobutanoate + NADP + CoA  (cytosol_0)

11. 4-Hydroxybutanoate:NAD+ oxidoreductase, EC 1.1.1.61, 1.2.1.16
   4-Hydroxybutanoate + NAD <-> NADH + H+ + 4-Oxobutanoate  (cytosol_0)

Subsystem: Butanoate metabolism